One subsystem of carve_gram_Btheta (inestm28/BioinformaticsDissertation2022), a genome-scale metabolic model of an organism or community that the file does not name: 8 reactions and 11 genes.
The model file names no subsystems; reactions are grouped by the subsystem or pathway that their identifiers have in BiGG, VMH, KEGG or MetaCyc, so a group may be only a fragment of its pathway.

- L-Glutamine + H2O → L-Glutamate + Ammonium in the periplasm. Glutaminase (EC 1.4.1.13, 1.4.7.1, 3.5.1.2, 3.5.1.38, 4.3.3.6, 6.3.4.2, 6.3.5.2, 6.3.5.4, 6.3.5.5), encoded by WP_008762008.1 or WP_008765045.1. Rhea 15889, 15890; KEGG R00256; MetaNetX MNXR100030.
- ATP + L-Glutamate + Ammonium → ADP + L-Glutamine + H+ + Phosphate in the cytosol. Glutamine synthetase (EC 6.3.1.2), encoded by WP_008765644.1. Rhea 16169, 16170; KEGG R00253; MetaNetX MNXR100024.
- L-Glutamine + H2O → L-Glutamate + Ammonium in the cytosol. Glutaminase (EC 1.4.1.13, 1.4.7.1, 3.5.1.2, 3.5.1.38, 4.3.3.6, 6.3.4.2, 6.3.5.2, 6.3.5.4, 6.3.5.5), encoded by WP_008764459.1 or WP_008765205.1 or WP_008765632.1. Rhea 15889, 15890; KEGG R00256; MetaNetX MNXR100030.
- L-Glutamate + H+ → 4-Aminobutanoate + CO2 in the cytosol. Glutamate Decarboxylase (EC 4.1.1.15), encoded by WP_011108358.1. Rhea 17785, 17786; KEGG R00261; MetaNetX MNXR95942.
- L-Glutamate + H2O + NAD+ ⇌ 2-Oxoglutarate + H+ + NADH + Ammonium in the cytosol. Glutamate dehydrogenase  NAD (EC 1.4.1.2, 1.4.1.3, 1.4.1.4), encoded by WP_011108072.1. Rhea 15133, 15134; KEGG R00243; MetaNetX MNXR100085.
- L-Glutamate + H2O + NADP+ ⇌ 2-Oxoglutarate + H+ + NADPH + Ammonium in the cytosol. Glutamate dehydrogenase (NADP) (EC 1.4.1.13, 1.4.1.3, 1.4.1.4), encoded by WP_011108072.1. Rhea 11612, 11613; KEGG R00248; MetaNetX MNXR100086.
- 2-Oxoglutarate + L-Glutamine + H+ + NADH → 2 L-Glutamate + NAD+ in the cytosol. Glutamate synthase  NADH2 (EC 1.4.1.14), encoded by WP_011107318.1 or WP_011107809.1. Rhea 13753, 13754; KEGG R00093; MetaNetX MNXR100289.
- 2-Oxoglutarate + L-Glutamine + H+ + NADPH → 2 L-Glutamate + NADP+ in the cytosol. Glutamate synthase (NADPH) (EC 1.4.1.13), encoded by WP_008763133.1 or WP_011107809.1 or (WP_008763133.1 and WP_011107318.1). Rhea 15501, 15502; KEGG R00114; MetaNetX MNXR100291.

Subsystem: Glutamate metabolism